Glyoxylate and dicarboxylate metabolism in Roseburia sp. CAG:471 (metagenomic species pangenome msp_0733)
Subsystem of Gut microbiome atlas model msp_0733, a genome-scale metabolic model of Roseburia sp. CAG:471 (metagenomic species pangenome msp_0733). It holds 11 reactions.
The model file names no subsystems; reactions are grouped by the subsystem or pathway that their identifiers have in BiGG, VMH, KEGG or MetaCyc, so a group may be only a fragment of its pathway.

1. 4-Hydroxy-2-oxoglutarate glyoxylate-lyase, EC 4.1.3.16, 4.1.1.3, 4.1.2.14
   4-Hydroxy-2-oxoglutarate => Pyruvate + Glyoxalate  (cytosol)

2. Glycolate:NAD+ oxidoreductase, EC 1.1.1.26, 1.1.1.29
   NADH + Glyoxalate + H+ => NAD + Glycolate  (cytosol)

3. (S)-2-Hydroxy-acid:oxygen 2-oxidoreductase, EC 1.1.3.15
   O2 + Glycolate => H2O2 + Glyoxalate  (cytosol)

4. Formate:NAD+ oxidoreductase, EC 1.2.1.2
   NAD + Formate => NADH + CO2  (cytosol)

5. glycine synthase, EC 2.1.2.10
   NAD + Glycine + Tetrahydrofolate <=> NADH + CO2 + NH3 + 5-10-Methylenetetrahydrofolate  (cytosol)

6. 2-Phosphoglycolate phosphohydrolase, EC 3.1.3.18
   H2O + 2-Phosphoglycolate => Phosphate + H+ + Glycolate  (cytosol)

7. (R)-Glycerate:NAD+ oxidoreductase, EC 1.1.1.60
   NADH + H+ + Tartronate semialdehyde => NAD + Glycerate  (cytosol)

8. (R)-Glycerate:NADP+ oxidoreductase, EC 1.1.1.60
   NADPH + H+ + Tartronate semialdehyde => NADP + Glycerate  (cytosol)

9. Glycol:NAD+ oxidoreductase, EC 1.1.1.77
   NAD + 1,2-Ethanediol <=> NADH + H+ + Glycolaldehyde  (cytosol)

10. glycolaldehyde:NAD+ oxidoreductase, EC 1.2.1.21
   H2O + NAD + Glycolaldehyde => NADH + 2 H+ + Glycolate  (cytosol)

11. L-Glutamate:ferredoxin oxidoreductase (transaminating), EC 1.4.7.1
   2-Oxoglutarate + L-Glutamine + 2 H+ + 2 Reducedferredoxin => 2 L-Glutamate + 2 Oxidizedferredoxin  (cytosol)